Cardiolipin Biosynthesis CL(15:1(9Z)/15:1(11Z)/15:1(9Z)/27:0) (PW012119)

Organism: Saccharomyces cerevisiae S288C
Source: YMDB

Proteins
Probable 1-acyl-sn-glycerol-3-phosphate acyltransferase (SLC1, YDL052C, P33333); Glycerol-3-phosphate O-acyltransferase 1 (GPT1, YBL011W, P32784); Glycerol-3-phosphate O-acyltransferase 2 (GPT2, YKR067W, P36148); Lysophospholipid acyltransferase (ALE1, YOR175C, Q08548); CDP-diacylglycerol--glycerol-3-phosphate 3-phosphatidyltransferase (PGS1, YCL004W, P25578); Phosphatidate cytidylyltransferase (CDS1, YBR029C, P38221); Cardiolipin synthase (CRD1, YDL142C, Q07560); Lipase 5 (TGL5, YOR081C, Q12043); Lipase 4 (TGL4, YKR089C, P36165); Phosphatidylglycerophosphatase GEP4, mitochondrial (GEP4, YHR100C, P38812); Taz1p (N1NWI7); Cld1p (N1P9W4); Mitochondrial distribution and morphology protein 35 (MDM35, YKL053C-A, O60200); Mitochondrial distribution and morphology protein 10 (MDM10, YAL010C, P18409); Maintenance of mitochondrial morphology protein 1 (MMM1, YLL006W, P41800); Mitochondrial distribution and morphology protein 34 (MDM34, YGL219C, P53083); Phosphatidate cytidylyltransferase, mitochondrial (TAM41, YGR046W, P53230); Protein UPS1, mitochondrial (UPS1, YLR193C, Q05776); Lysophosphatidic acid:oleoyl-CoA acyltransferase 1 (LOA1, YPR139C, Q06508); Mitochondrial distribution and morphology protein 12 (MDM12, YOL009C, Q92328)

Metabolites
Coenzyme A; Glycerol 3-phosphate; Pyrophosphate; LPA(16:0/0:0); Cytidine triphosphate; Palmityl-CoA; Dihydroxyacetone phosphate; Cytidine monophosphate; NADPH; NADP; hexadec-2-enoyl-CoA; palmitoyl-CoA; hydron; water; phosphate; PA(16:0/16:1(9Z)); CL(15:1(9Z)/15:1(11Z)/15:1(9Z)/27:0); 1-MLCL(0:0/16:0/16:0/16:0); 2-MLCL(16:0/16:0/16:0/0:0); CDP-DG(15:1(9Z)/15:1(11Z)); CDP-DG(15:1(9Z)/27:0); PA(15:1(9Z)/15:1(11Z)); PGP(15:1(9Z)/15:1(11Z)); PG(15:1(9Z)/15:1(11Z)); Glycerone phosphate

Reactions of these enzymes among the pathway's metabolites
1. PA(15:1(9Z)/15:1(11Z)) + Hydrogen Ion + Cytidine triphosphate => Pyrophosphate + CDP-DG(15:1(9Z)/15:1(11Z)); enzyme: Phosphatidate cytidylyltransferase (CDS1), Phosphatidate cytidylyltransferase, mitochondrial (TAM41)
2. CDP-DG(15:1(9Z)/15:1(11Z)) + Glycerol 3-phosphate => PGP(15:1(9Z)/15:1(11Z)) + Hydrogen Ion + Cytidine monophosphate; enzyme: CDP-diacylglycerol--glycerol-3-phosphate 3-phosphatidyltransferase (PGS1)
3. PGP(15:1(9Z)/15:1(11Z)) + Water => Phosphate + PG(15:1(9Z)/15:1(11Z)); enzyme: Phosphatidylglycerophosphatase GEP4, mitochondrial (GEP4)
4. PG(15:1(9Z)/15:1(11Z)) + CDP-DG(15:1(9Z)/27:0) => Cytidine monophosphate + Hydrogen Ion + CL(15:1(9Z)/15:1(11Z)/15:1(9Z)/27:0); enzyme: Cardiolipin synthase (CRD1)
5. CL(15:1(9Z)/15:1(11Z)/15:1(9Z)/27:0) => 1-MLCL(0:0/16:0/16:0/16:0); enzyme: Cld1p (N1P9W4)
6. 2-MLCL(16:0/16:0/16:0/0:0) => CL(15:1(9Z)/15:1(11Z)/15:1(9Z)/27:0); enzyme: Taz1p (N1NWI7)